Cardiolipin Biosynthesis CL(12:0/a-13:0/a-13:0/i-17:0) (SMP0266244)

Organism: Mus musculus
Category: Metabolite Pathway / Metabolic

Summary
Cardiolipin (CL) is an important component of the inner mitochondrial membrane where it constitutes about 20% of the total lipid composition. It is essential for the optimal function of numerous enzymes that are involved in mitochondrial energy metabolism (Wikipedia). Cardiolipin biosynthesis occurs mainly in the mitochondria, but there also exists an alternative synthesis route for CDP-diacylglycerol that takes place in the endoplasmic reticulum. This second route may supplement this pathway. All membrane-localized enzymes are coloured dark green in the image. First, dihydroxyacetone phosphate (or glycerone phosphate) from glycolysis is used by the cytosolic enzyme glycerol-3-phosphate dehydrogenase [NAD(+)] to synthesize sn-glycerol 3-phosphate. Second, the mitochondrial outer membrane enzyme glycerol-3-phosphate acyltransferase esterifies an acyl-group to the sn-1 position of sn-glycerol 3-phosphate to form 1-acyl-sn-glycerol 3-phosphate (lysophosphatidic acid or LPA). Third, the enzyme 1-acyl-sn-glycerol-3-phosphate acyltransferase converts LPA into phosphatidic acid (PA or 1,2-diacyl-sn-glycerol 3-phosphate) by esterifying an acyl-group to the sn-2 position of the glycerol backbone. PA is then transferred to the inner mitochondrial membrane to continue cardiolipin synthesis. Fourth, magnesium-dependent phosphatidate cytidylyltransferase catalyzes the conversion of PA into CDP-diacylglycerol. Fifth, CDP-diacylglycerol--glycerol-3-phosphate 3-phosphatidyltransferase synthesizes phosphatidylglycerophosphate (PGP). Sixth, phosphatidylglycerophosphatase and protein-tyrosine phosphatase dephosphorylates PGP to form phosphatidylglycerol (PG). Last, cardiolipin synthase catalyzes the synthesis of cardiolipin by transferring a phosphatidyl group from a second CDP-diacylglycerol to PG. It requires a divalent metal cation cofactor.

Reactions among these elements
1. Dihydroxyacetone phosphate + NADH => Glycerol 3-phosphate + NAD; catalysed by Glycerol-3-phosphate dehydrogenase [NAD(+)], cytoplasmic (Gpd1)
2. Lauroyl-CoA + Glycerol 3-phosphate => Coenzyme A + LysoPA(12:0/0:0); catalysed by Glycerol-3-phosphate acyltransferase (Gpam), glycerol-3-phosphate acyltransferase

Proteins
Glycerol-3-phosphate dehydrogenase [NAD(+)], cytoplasmic (Gpd1, P13707); Glycerol-3-phosphate dehydrogenase [NAD(+)], cytoplasmic (Gpd1, Q5DTS5); 1-Acyl-sn-glycerol-3-phosphate acyltransferase epsilon (Agpat5, Q9D1E8); 1-acyl-sn-glycerol-3-phosphate acyltransferase epsilon (Agpat5, Q8CGN6); Phosphatidate cytidylyltransferase 2 (Cds2, Q99L43); Phosphatidate cytidylyltransferase 2 (Cds2, Q6NSU1); CDP-diacylglycerol--glycerol-3-phosphate 3-phosphatidyltransferase, mitochondrial (Pgs1, Q8BHF7); CDP-diacylglycerol--glycerol-3-phosphate 3-phosphatidyltransferase, mitochondrial (Pgs1, Q8R4R7); Phosphatidylglycerophosphatase and protein-tyrosine phosphatase 1 (Ptpmt1, Q66GT5); Phosphatidylglycerophosphatase and protein-tyrosine phosphatase 1 (Ptpmt1, Q9D622); Glycerol-3-phosphate acyltransferase; Cardiolipin synthase

Genes in the diagram
Gpam, Crls1

Metabolites
Anteisotridecanoyl-CoA; CDP-DG(a-13:0/i-17:0); Coenzyme A; Cytidine monophosphate; Cytidine triphosphate; Dihydroxyacetone phosphate; Glycerol 3-phosphate; Hydrogen Ion; Lauroyl-CoA; LysoPA(12:0/0:0); NAD; NADH; PG(16:0/16:0); Phosphate; Pyrophosphate; Water

References
PMID 3027100, PMID 3755721, PMID 3015943, PMID 1721057, PMID 16682971, PMID 16141072